iVcul (maureencarey/paradigm): Valine, leucine and isoleucine degradation
Organism: an organism or community that the file does not name
9 reactions.
The model file names no subsystems; reactions are grouped by the subsystem or pathway that their identifiers have in BiGG, VMH, KEGG or MetaCyc, so a group may be only a fragment of its pathway.

reaction | equation | compartment | EC | gene rule | PMID
2-oxoisovalerate dehydrogenase (acylating; 4-methyl-2-oxopentaoate) | 4-Methyl-2-oxopentanoate + CoA + NAD+ → CO2 + Isovaleryl-CoA + NADH | cytoplasm | 1.2.1.25 | - | -
2-oxoisovalerate dehydrogenase (acylating; 3-methyl-2-oxobutanoate) | 3-Methyl-2-oxobutanoate + CoA + NAD+ → CO2 + Isobutyryl-CoA + NADH | cytoplasm | 1.2.1.25 | - | -
2-oxoisovalerate dehydrogenase (acylating; 3-methyl-2-oxopentanoate) | (S)-3-Methyl-2-oxopentanoate + CoA + NAD+ → 2-Methylbutanoyl-CoA + CO2 + NADH | cytoplasm | 1.2.1.25 | - | -
3-methyl-2-oxobutanoate dehydrogenase, 4-Methyl-2-oxopentanoate transforming | 4-Methyl-2-oxopentanoate + H+ + Thiamine diphosphate → 3-Methyl-1-hydroxybutyl-ThPP + CO2 | cytoplasm | 1.2.4.4 | - | -
3-methyl-2-oxobutanoate dehydrogenase, 3-Methyl-1-hydroxybutyl-ThPP transforming | 3-Methyl-1-hydroxybutyl-ThPP + Lipoamide → S-(3-Methylbutanoyl)-dihydrolipoamide + Thiamine diphosphate | cytoplasm | 1.2.4.4 | - | -
3-methyl-2-oxobutanoate dehydrogenase | 3-Methyl-2-oxobutanoate + H+ + Thiamine diphosphate → 2-Methyl-1-hydroxypropyl-ThPP + CO2 | cytoplasm | 1.2.4.4 | - | -
3-methyl-2-oxobutanoate dehydrogenase, 2-Methyl-1-hydroxypropyl-ThPP transforming | 2-Methyl-1-hydroxypropyl-ThPP + Lipoamide → S-(2-Methylpropanoyl)-dihydrolipoamide + Thiamine diphosphate | cytoplasm | - | - | -
3-methyl-2-oxobutanoate dehydrogenase, 3-Methyl-2-oxopentanoate transforming | (S)-3-Methyl-2-oxopentanoate + H+ + Thiamine diphosphate → 2-Methyl-1-hydroxybutyl-ThPP + CO2 | cytoplasm | 1.2.4.4 | - | -
3-methyl-2-oxobutanoate dehydrogenase, 2-Methyl-1-hydroxybutyl-ThPP transforming | 2-Methyl-1-hydroxybutyl-ThPP + Lipoamide → S-(2-Methylbutanoyl)-dihydrolipoamide + Thiamine diphosphate | cytoplasm | - | - | -